Homo sapiens (draeger-lab/SBTabEditor): Citric acid cycle
Organism: Homo sapiens
20 reactions and 28 genes.

1. ATP-Citrate lyase, EC 2.3.3.8, 4.1.3.6
   ATP + Citrate + Coenzyme A => Acetyl-CoA + ADP + Oxaloacetate + Phosphate  (cytosol)
   Genes: ACLY or ACLY

2. Malate dehydrogenase, EC 1.1.1.299, 1.1.1.37
   L-Malate + Nicotinamide adenine dinucleotide <=> H+ + Nicotinamide adenine dinucleotide - reduced + Oxaloacetate  (cytosol)
   Genes: MDH1B or MDH1

3. Isocitrate dehydrogenase  NADP, EC 1.1.1.42
   Isocitrate + Nicotinamide adenine dinucleotide phosphate => 2-Oxoglutarate + CO2 + Nicotinamide adenine dinucleotide phosphate - reduced  (peroxisome/glyoxysome)
   Genes: IDH1

4. Succinate dehydrogenase, EC 1.3.5.1
   Flavin adenine dinucleotide oxidized + Succinate <=> Flavin adenine dinucleotide reduced + Fumarate  (mitochondria)
   Genes: SDHC and SDHA and SDHD and SDHB

5. Fumarase  mitochondrial, EC 4.2.1.2
   Fumarate + H2O <=> L-Malate  (mitochondria)
   Genes: FH

6. Malate dehydrogenase  mitochondrial, EC 1.1.1.299, 1.1.1.37
   L-Malate + Nicotinamide adenine dinucleotide <=> H+ + Nicotinamide adenine dinucleotide - reduced + Oxaloacetate  (mitochondria)
   Genes: MDH2 or MDH1

7. Citrate synthase, EC 2.3.3.1, 2.3.3.16, 2.3.3.3
   Acetyl-CoA + H2O + Oxaloacetate => Citrate + Coenzyme A + H+  (mitochondria)
   Genes: CS or CS

8. Aconitate hydratase, EC 4.2.1.3
   Citrate <=> Isocitrate  (mitochondria)
   Genes: ACO2 or ACO1

9. Isocitrate dehydrogenase  NAD, EC 1.1.1.286, 1.1.1.41
   Isocitrate + Nicotinamide adenine dinucleotide => 2-Oxoglutarate + CO2 + Nicotinamide adenine dinucleotide - reduced  (mitochondria)
   Genes: (IDH3A and IDH3G and IDH3B) or (IDH3G and IDH3B and IDH3A) or (IDH3B and IDH3G and IDH3A) or (IDH3G and IDH3B and IDH3A) or (IDH3G and IDH3B and IDH3A) or (IDH3A and IDH3G and IDH3B)

10. 2-oxoglutarate dehydrogenase, EC 1.2.1.52, 1.2.4.2, 1.8.1.4, 2.3.1.61
   2-Oxoglutarate + Coenzyme A + Nicotinamide adenine dinucleotide => CO2 + Nicotinamide adenine dinucleotide - reduced + Succinyl-CoA  (mitochondria)
   Genes: (PDHX and OGDH and DLD and DLST) or (PDHX and OGDH and DLD and DLST)

11. Succinyl-CoA ligase (GDP-forming), EC 6.2.1.4
   Coenzyme A + GTP + Succinate <=> GDP + Phosphate + Succinyl-CoA  (mitochondria)
   Genes: SUCLG1 and SUCLG2

12. Succinate  CoA ligase  ADP forming, EC 6.2.1.5
   ATP + Coenzyme A + Succinate <=> ADP + Phosphate + Succinyl-CoA  (mitochondria)
   Genes: SUCLG1 and SUCLA2

13. Isocitrate dehydrogenase  NADP, EC 1.1.1.42
   Isocitrate + Nicotinamide adenine dinucleotide phosphate <=> 2-Oxoglutarate + CO2 + Nicotinamide adenine dinucleotide phosphate - reduced  (mitochondria)
   Genes: IDH2

14. L alanine transaminase  mitochondrial, EC 2.6.1.2
   2-Oxoglutarate + L-Alanine <=> L-Glutamate + Pyruvate  (mitochondria)
   Genes: GPT2 or GPT

15. Succinate:Ubiquinone Oxidoreductase
   Ubiquinone-10 + Succinate => Fumarate + Ubiquinol-10  (mitochondria)
   Genes: SDHC and SDHA and SDHB and SDHD

16. Malate dehydrogenase  peroxisomal, EC 1.1.1.299, 1.1.1.37
   L-Malate + Nicotinamide adenine dinucleotide <=> H+ + Nicotinamide adenine dinucleotide - reduced + Oxaloacetate  (peroxisome/glyoxysome)

17. Aconitate hydratase, EC 4.2.1.3
   Citrate <=> Isocitrate  (cytosol)
   Genes: IREB2 or ACO1

18. Isocitrate dehydrogenase (NADP), EC 1.1.1.42
   Isocitrate + Nicotinamide adenine dinucleotide phosphate => 2-Oxoglutarate + CO2 + Nicotinamide adenine dinucleotide phosphate - reduced  (cytosol)
   Genes: IDH1

19. Fumarase, EC 4.2.1.2
   Fumarate + H2O <=> L-Malate  (cytosol)
   Genes: FH

20. Citrate lyase, EC 4.1.3.6
   Citrate => Acetate + Oxaloacetate  (cytosol)
   Genes: CLYBL or CLYBL